Atrazine degradation in Lacticaseibacillus paracasei subsp. paracasei Lpp74
Subsystem of Lactobacillus paracasei subsp. paracasei Lpp74 (Tjmoutinho/Lactobacillus), a genome-scale metabolic model of Lacticaseibacillus paracasei subsp. paracasei Lpp74. It holds 4 reactions and 2 genes.
The model file names no subsystems; reactions are grouped by the subsystem or pathway that their identifiers have in BiGG, VMH, KEGG or MetaCyc, so a group may be only a fragment of its pathway.

1. rxn04779 (rxn04779_c), EC 3.5.4.-
   H2O + H+ + Cyromazine <=> NH3 + N-Cyclopropylammeline  (cytosol)
   Genes: 1256199_._3_._peg_._2124

2. rxn04780 (rxn04780_c), EC 3.5.4.-
   H2O + H+ + N-Cyclopropylammeline <=> NH3 + N-Cyclopropylammelide  (cytosol)
   Genes: 1256199_._3_._peg_._2124

3. rxn04781 (rxn04781_c), EC 3.5.4.-
   H2O + H+ + N-Cyclopropylammelide <=> Cyanuric acid + Cyclopropylamine  (cytosol)
   Genes: 1256199_._3_._peg_._2124

4. biuret amidohydrolase (rxn03849_c), EC 3.5.1.84
   H2O + Biuret <=> NH3 + Allophanate  (cytosol)
   Genes: 1256199_._3_._peg_._2293